propanoate fermentation to 2-methylbutanoate in Flavonifractor plautii
Subsystem of YL31 (AGStecher/OMM12-Resource), a genome-scale metabolic model of Flavonifractor plautii. It holds 28 reactions and 11 genes.

- CoA + 3-Oxoadipyl-CoA => Acetyl-CoA + Succinyl-CoA in the cytosol. Succinyl-CoA:acetyl-CoA C-acyltransferase (EC 2.3.1.9, 2.3.1.16), encoded by QQR04640_1 or QQR07186_1 or QQR07521_1 or QQR07581_1.
- Acetyl-CoA + Propionyl-CoA <=> CoA + 2-Methylacetoacetyl-CoA in the cytosol. acetyl-CoA:propanoyl-CoA 2-C-acetyltransferase (EC 2.3.1.9, 2.3.1.16), encoded by QQR04640_1 or QQR07186_1 or QQR07521_1 or QQR07581_1.
- NAD + 2-methyl-3-hydroxy-butyryl-CoA <=> H+ + NADH + 2-Methylacetoacetyl-CoA in the cytosol. (2S,3S)-3-hydroxy-2-methylbutanoyl-CoA:NAD+ oxidoreductase (EC 1.1.1.178), no gene assigned.
- NAD + 3-Hydroxy-2-methyl-butyryl-CoA <=> 2 H+ + NADH + 2-Methylacetoacetyl-CoA in the cytosol. 3-hydroxy-2-methylbutyryl-CoA-dehydrogenase (EC 1.1.1.178), no gene assigned.
- Acetyl-CoA + Propionate <=> Acetate + Propionyl-CoA in the cytosol. Acetyl-CoA:propanoate CoA-transferase (EC 2.8.3.1), encoded by QQR04374_1 or QQR04680_1 or QQR04688_1 or QQR04778_1.
- Acetate + Lactoyl-CoA <=> H+ + Acetyl-CoA + L-Lactate in the cytosol. rxn03798 (EC 2.8.3.1), encoded by QQR04374_1 or QQR04680_1 or QQR04688_1 or QQR04778_1.
- Acetyl-CoA + Butyryl-CoA <=> CoA + 3-Oxohexanoyl-CoA in the cytosol. butanoyl-CoA:acetyl-CoA C-butanoyltransferase (EC 2.3.1.9, 2.3.1.16), encoded by QQR04640_1 or QQR07186_1 or QQR07521_1 or QQR07581_1.
- Acetyl-CoA + Octanoyl-CoA <=> CoA + 3-Oxodecanoyl-CoA in the cytosol. Octanoyl-CoA:acetyl-CoA C-acyltransferase (EC 2.3.1.9, 2.3.1.16), encoded by QQR04640_1 or QQR07186_1 or QQR07521_1 or QQR07581_1.
- Acetyl-CoA + Myristoyl-CoA <=> CoA + 3-Oxopalmitoyl-CoA in the cytosol. myristoyl-CoA:acetylCoA C-myristoyltransferase (EC 2.3.1.9, 2.3.1.16), encoded by QQR04640_1 or QQR07186_1 or QQR07521_1 or QQR07581_1.
- Acetyl-CoA + Decanoyl-CoA <=> CoA + 3-Oxododecanoyl-CoA in the cytosol. Decanoyl-CoA:acetyl-CoA C-acyltransferase (EC 2.3.1.9, 2.3.1.16), encoded by QQR04640_1 or QQR07186_1 or QQR07521_1 or QQR07581_1.
- Acetyl-CoA + Hexanoyl-CoA <=> CoA + 3-Oxooctanoyl-CoA in the cytosol. Hexanoyl-CoA:acetyl-CoA C-acyltransferase (EC 2.3.1.9, 2.3.1.16), encoded by QQR04640_1 or QQR07186_1 or QQR07521_1 or QQR07581_1.
- CoA + Benzoyl acetyl-CoA <=> H+ + Acetyl-CoA + Benzoyl-CoA in the cytosol. rxn03796 (EC 2.3.1.9, 2.3.1.16), encoded by QQR04640_1 or QQR07186_1 or QQR07521_1 or QQR07581_1.
- Acetyl-CoA + Acyl-CoA <=> CoA + 3-Oxoacyl-CoA in the cytosol. Acyl-CoA:acetyl-CoA C-acyltransferase (EC 2.3.1.9, 2.3.1.16), encoded by QQR04640_1 or QQR07186_1 or QQR07521_1 or QQR07581_1.
- Acetyl-CoA + Lauroyl-CoA <=> CoA + 3-Oxotetradecanoyl-CoA in the cytosol. Lauroyl-CoA:acetyl-CoA C-acyltransferase (EC 2.3.1.9, 2.3.1.16), encoded by QQR04640_1 or QQR07186_1 or QQR07521_1 or QQR07581_1.
- Acetyl-CoA + OPC6-CoA <=> CoA + 3-Oxo-OPC8-CoA in the cytosol. rxn07681 (EC 2.3.1.9, 2.3.1.16), encoded by QQR04640_1 or QQR07186_1 or QQR07521_1 or QQR07581_1.
- Acetyl-CoA + OPC4-CoA <=> CoA + 3-Oxo-OPC6-CoA in the cytosol. rxn07685 (EC 2.3.1.9, 2.3.1.16), encoded by QQR04640_1 or QQR07186_1 or QQR07521_1 or QQR07581_1.
- Acetyl-CoA + (+)-7-Isojasmonic acid CoA <=> CoA + 3-Oxo-OPC4-CoA in the cytosol. rxn07689 (EC 2.3.1.9, 2.3.1.16), encoded by QQR04640_1 or QQR07186_1 or QQR07521_1 or QQR07581_1.
- Acetyl-CoA + (4Z,7Z,10Z,13Z,16Z,19Z)-Docosahexaenoyl-CoA <=> CoA + (6Z,9Z,12Z,15Z,18Z,21Z)-3-Oxotetracosahexa-6,9,12,15,18,21-enoyl-CoA in the cytosol. rxn07727 (EC 2.3.1.9, 2.3.1.16), encoded by QQR04640_1 or QQR07186_1 or QQR07521_1 or QQR07581_1.
- Acetyl-CoA + (4Z,7Z,10Z,13Z,16Z)-Docosapentaenoyl-CoA <=> CoA + (6Z,9Z,12Z,15Z,18Z)-3-Oxotetracosapenta-6,9,12,15,18-enoyl-CoA in the cytosol. rxn07743 (EC 2.3.1.9, 2.3.1.16), encoded by QQR04640_1 or QQR07186_1 or QQR07521_1 or QQR07581_1.
- CoA + 7-Methyl-3-oxo-6-octenoyl-CoA <=> Acetyl-CoA + 5-Methylhex-4-enoyl-CoA in the cytosol. 7-methyl-3-oxo-6-octenoyl-CoA:acetyl-CoA C-acyltransferase (EC 2.3.1.9, 2.3.1.16), encoded by QQR04640_1 or QQR07186_1 or QQR07521_1 or QQR07581_1.
- CoA + 5-Methyl-3-oxo-4-hexenoyl-CoA <=> H+ + Acetyl-CoA + Dimethylacryloyl-CoA in the cytosol. 3-methylcrotonyl-CoA:acetyl-CoA C-acyltransferase (EC 2.3.1.9, 2.3.1.16), encoded by QQR04640_1 or QQR07186_1 or QQR07521_1 or QQR07581_1.
- Propionate + Lactoyl-CoA <=> H+ + L-Lactate + Propionyl-CoA in the cytosol. lactoyl-CoA:propanoate CoA-transferase (EC 2.8.3.1), encoded by QQR04374_1 or QQR04680_1 or QQR04688_1 or QQR04778_1.
- (S)-3-Hydroxybutyryl-CoA <=> H2O + Crotonyl-CoA in the cytosol. (S)-3-Hydroxybutanoyl-CoA hydro-lyase (EC 4.2.1.150), encoded by QQR04801_1.
- (R)-3-Hydroxybutanoyl-CoA <=> H2O + Crotonyl-CoA in the cytosol. (3R)-3-Hydroxybutanoyl-CoA hydro-lyase (EC 4.2.1.150), encoded by QQR04801_1.
- H2O + H+ + Crotonyl-CoA <=> 3-Hydroxybutanoyl-CoA in the cytosol. rxn03874 (EC 4.2.1.150), encoded by QQR04801_1.
- H+ + NADH + Tiglyl-CoA => NAD + 2-Methylbutyryl-CoA in the cytosol. 2-methyl-branched-chain-acyl-CoA:NAD+ 2-oxidoreductase (EC 1.3.8.5, 1.3.1.52), encoded by QQR04803_1 or QQR05667_1.
- CoA + 3alpha,7alpha-Dihydroxy-5beta-24-oxocholestanoyl-CoA => Propionyl-CoA + Chenodeoxyglycocholoyl-CoA in the cytosol. acetyl-CoA C-acyltransferase, putative / 3-ketoacyl-CoA thiolase, putative (EC 2.3.1.9, 2.3.1.16), encoded by QQR04640_1 or QQR07186_1 or QQR07521_1 or QQR07581_1.
- CoA + 3-Oxostearoyl-CoA => H+ + Acetyl-CoA + Palmitoyl-CoA in the cytosol. 3-ketoacyl-CoA thiolase (EC 2.3.1.9, 2.3.1.16), encoded by QQR04640_1 or QQR07186_1 or QQR07521_1 or QQR07581_1.